Mannan Metabolism in Prevotella multisaccharivorax DSM 17128
Subsystem of EMBL GEMs Prevotella multisaccharivorax DSM 17128, a genome-scale metabolic model of Prevotella multisaccharivorax DSM 17128. It holds 3 reactions and 1 gene.
The model file names no subsystems; reactions are grouped by the subsystem or pathway that their identifiers have in BiGG, VMH, KEGG or MetaCyc, so a group may be only a fragment of its pathway.

1. Mannase (MANA3)
   H2O + Mannotetraose → D-Mannose + Mannotriose (beta-1,4)  (cytosol)
   Genes: WP_007575967.1

2. Mannase (MANA2)
   H2O + Mannotriose (beta-1,4) → D-Mannose + Mannobiose (beta-1,4)  (cytosol)
   Genes: WP_007575967.1

3. Mannase (MANA1)
   H2O + Mannobiose (beta-1,4) → 2 D-Mannose  (cytosol)
   Genes: WP_007575967.1